4 hydroxyphenylacetate catabolism in an organism or community that the file does not name
Subsystem of 1124_or_mb1_mdr_rdr_dp_mb2_lib_bz_fix (JorgeAEP/JorgeEspejel_MasterThesis), a genome-scale metabolic model of an organism or community that the file does not name. It holds 5 reactions and 2 genes.
The model file names no subsystems; reactions are grouped by the subsystem or pathway that their identifiers have in BiGG, VMH, KEGG or MetaCyc, so a group may be only a fragment of its pathway.

1. 4 hydroxyphenylacetate 3 monooxygenase FADH2 (4HOXPACMOF), EC 1.14.14.9
   Flavin adenine dinucleotide reduced + O2 + 4-Hydroxyphenylacetate => Flavin adenine dinucleotide oxidized + H2O + 3-4-Dihydroxyphenylacetate  (cytosol)
   MetaNetX MNXR95018

2. 3 4 dihydroxyphenylacetate 2 3 dioxygenase (DHPDO), EC 1.13.11.15
   3-4-Dihydroxyphenylacetate + O2 => 2-Hydroxy-5-carboxymethylmuconate-Semialdehyde + H+  (cytosol)
   Rhea 15633, 15634; KEGG R03303; MetaNetX MNXR94835

3. 4 carboxy 2 hydroxymuconate 6 semialdehyde dehydrogenase (CMCMSAD), EC 1.1.1.312, 1.2.1.60
   2-Hydroxy-5-carboxymethylmuconate-Semialdehyde + H2O + Nicotinamide adenine dinucleotide => 5-Carboxymethyl-2-hydroxymuconate + 2 H+ + Nicotinamide adenine dinucleotide - reduced  (cytosol)
   Rhea 15681, 15682; KEGG R04418; MetaNetX MNXR94997

4. 5 carboxymethyl 2 hydroxymuconate delta isomerase (CMHMI), EC 5.3.3.10
   5-Carboxymethyl-2-hydroxymuconate => 5-Carboxy-2-oxohept-3-enedioate  (cytosol)
   Genes: NDLJNA_00254
   KEGG R04379; MetaNetX MNXR142618

5. 5 carboxy 2 oxohept 3 enedioate decarboxylation (OPTCCL)
   5-Carboxy-2-oxohept-3-enedioate + H+ => 2-Hydroxyhepta-2-4-dienedioate + CO2  (cytosol)
   Genes: NDLJNA_02763
   MetaNetX MNXR142617

Genes: NDLJNA_00254, NDLJNA_02763